akk_GCF_000020225.1 (Zhangjyfree/fast-mic-manuscript): MUC-GLYCAN DEG
Organism: an organism or community that the file does not name
76 reactions and 20 genes.

1. chitobiose N-acetylglucosaminohydrolase, EC 3.2.1.52
   H2O + Chitobiose -> 2 N-Acetyl-D-glucosamine  (cytosol)
   Genes: NC_010655_1_1036 or NC_010655_1_1674 or NC_010655_1_2025 or NC_010655_1_2026 or NC_010655_1_2146 or NC_010655_1_2158 or NC_010655_1_372 or NC_010655_1_871
   KEGG R00022, R06141; MetaNetX MNXR95628

2. Galactosylglycerol galactohydrolase, EC 3.2.1.22
   H2O + Galactosylglycerol -> Glycerol + Galactose  (cytosol)
   Genes: NC_010655_1_1465 or NC_010655_1_483 or NC_010655_1_858
   KEGG R01104; MetaNetX MNXR100115

3. 3-O-alpha-D-Galactosyl-1D-myo-inositol galactohydrolase, EC 3.2.1.22
   H2O + Galactinol -> Galactose + L-Inositol  (cytosol)
   Genes: NC_010655_1_1465 or NC_010655_1_483 or NC_010655_1_858
   KEGG R01194, R06093; MetaNetX MNXR99984

4. Epimelibiose galactohydrolase, EC 3.2.1.22
   H2O + Epimelibiose -> Galactose + D-Mannose  (cytosol)
   Genes: NC_010655_1_1465 or NC_010655_1_483 or NC_010655_1_858
   KEGG R01329, R06142; MetaNetX MNXR97918

5. glycosyl hydrolase family 35 protein, EC 3.2.1.23
   H2O + Lactose-6-phosphate -> Phosphate + LACT  (cytosol)
   Genes: NC_010655_1_1671 or NC_010655_1_1693 or NC_010655_1_292 or NC_010655_1_542 or NC_010655_1_775 or NC_010655_1_828

6. Lactose galactohydrolase, EC 3.2.1.23
   H2O + LACT -> D-Glucose + Galactose  (cytosol)
   Genes: NC_010655_1_1671 or NC_010655_1_1693 or NC_010655_1_292 or NC_010655_1_542 or NC_010655_1_775 or NC_010655_1_828
   KEGG R01100, R06114; MetaNetX MNXR101000

7. Lactose galactohydrolase, EC 3.2.1.23
   H2O + LACT -> Galactose + ALPHA-D-GLUCOSE  (cytosol)
   Genes: NC_010655_1_1671 or NC_010655_1_1693 or NC_010655_1_292 or NC_010655_1_542 or NC_010655_1_775 or NC_010655_1_828

8. Melibiitol galactohydrolase, EC 3.2.1.22
   H2O + Melibiitol -> Galactose + Sorbitol  (cytosol)
   Genes: NC_010655_1_1465 or NC_010655_1_483 or NC_010655_1_858
   KEGG R02926; MetaNetX MNXR101463

9. D-Galactosyl-D-galactosyl-D-glucosyl-N-acylsphingosine, EC 3.2.1.22
   H2O + D-Galactosyl-D-galactosyl-D-glucosyl-N-acylsphingosine -> Galactose + LacCer  (cytosol)
   Genes: NC_010655_1_1465 or NC_010655_1_483 or NC_010655_1_858

10. beta-D-Galactosyl-1,4-beta-D-glucosylceramide galactohydrolase, EC 3.2.1.23
   H2O + LacCer -> beta D-Galactose + Glucocerebroside  (cytosol)
   Genes: NC_010655_1_1671 or NC_010655_1_1693 or NC_010655_1_292 or NC_010655_1_542 or NC_010655_1_775 or NC_010655_1_828

11. beta-D-Galactosyl-1,4-beta-D-glucosylceramide galactohydrolase, EC 3.2.1.23
   H2O + LacCer -> Galactose + Glucocerebroside  (cytosol)
   Genes: NC_010655_1_1671 or NC_010655_1_1693 or NC_010655_1_292 or NC_010655_1_542 or NC_010655_1_775 or NC_010655_1_828
   KEGG R03355, R06099; MetaNetX MNXR108115

12. R06099, EC 3.2.1.23
   H2O + LacCer -> Glucocerebroside + alpha-D-Galactose  (cytosol)
   Genes: NC_010655_1_1671 or NC_010655_1_1693 or NC_010655_1_292 or NC_010655_1_542 or NC_010655_1_775 or NC_010655_1_828

13. a-galactosidase (stachyose), EC 3.2.1.22
   H2O + Stachyose -> Galactose + Melitose  (cytosol)
   Genes: NC_010655_1_1465 or NC_010655_1_483 or NC_010655_1_858
   KEGG R03634, R06152; MetaNetX MNXR100010

14. Raffinose galactohydrolase, EC 3.2.1.22
   H2O + Melitose -> Sucrose + Galactose  (cytosol)
   Genes: NC_010655_1_1465 or NC_010655_1_483 or NC_010655_1_858
   KEGG R01103, R06070; MetaNetX MNXR103419

15. Raffinose galactohydrolase, EC 3.2.1.22
   H2O + Melitose -> Sucrose + beta D-Galactose  (cytosol)
   Genes: NC_010655_1_1465 or NC_010655_1_483 or NC_010655_1_858

16. Raffinose galactohydrolase, EC 3.2.1.22
   H2O + Melitose -> Sucrose + alpha-D-Galactose  (cytosol)
   Genes: NC_010655_1_1465 or NC_010655_1_483 or NC_010655_1_858

17. Acylneuraminyl hydrolase, EC 3.2.1.18
   H2O + GM4 -> Neu5Ac + Cerebroside  (cytosol)
   Genes: NC_010655_1_1846

18. alpha-galactosidase, putative / melibiase, putative / alpha-D-galactoside galactohydrolase, putative, EC 3.2.1.22
   H2O + Digalactosylceramide <-> Cerebroside + Galactose  (cytosol)
   Genes: NC_010655_1_1465 or NC_010655_1_483 or NC_010655_1_858

19. alpha-galactosidase, putative / melibiase, putative / alpha-D-galactoside galactohydrolase, putative, EC 3.2.1.22
   H2O + DGDG <-> Galactose + MGDG  (cytosol)
   Genes: NC_010655_1_1465 or NC_010655_1_483 or NC_010655_1_858

20. glycosyl hydrolase family 35 protein, EC 3.2.1.23
   H2O + GM1 <-> Galactose + GM2  (cytosol)
   Genes: NC_010655_1_1671 or NC_010655_1_1693 or NC_010655_1_292 or NC_010655_1_542 or NC_010655_1_775 or NC_010655_1_828

21. N-Acetyl-D-galactosaminyl-(N-acetylneuraminyl)-D-galactosyl-D- glucosylceramide N-acetylhexosaminohydrolase, EC 3.2.1.52
   H2O + GM2 -> N-Acetyl-D-chondrosamine + GM3  (cytosol)
   Genes: NC_010655_1_1036 or NC_010655_1_1674 or NC_010655_1_2025 or NC_010655_1_2026 or NC_010655_1_2146 or NC_010655_1_2158 or NC_010655_1_372 or NC_010655_1_871
   KEGG R04586, R06004; MetaNetX MNXR108983

22. rxn06394, EC 3.2.1.18
   H2O + GM3 -> Neu5Ac + LacCer  (cytosol)
   Genes: NC_010655_1_1846
   KEGG R03491, R05999; MetaNetX MNXR108206

23. R03491, EC 3.2.1.18
   H2O + GM3 -> LacCer + 5-acetamido-3,5-dideoxy-D-glycero-alpha-D-galacto-non-2-ulopyranosonate  (cytosol)
   Genes: NC_010655_1_1846

24. R03491, EC 3.2.1.18
   H2O + GM3 -> LacCer + 5-acetamido-3,5-dideoxy-D-glycero-beta-D-galacto-non-2-ulopyranosonate  (cytosol)
   Genes: NC_010655_1_1846

25. rxn06752, EC 3.2.1.18
   H2O + GM2 -> Neu5Ac + GA2  (cytosol)
   Genes: NC_010655_1_1846
   KEGG R04634, R06012; MetaNetX MNXR109013

26. beta-D-Galactosyl-1,4-beta-D-glucosylceramide N-acetylhexosaminohydrolase, EC 3.2.1.52
   H2O + GA2 -> LacCer + N-Acetyl-D-chondrosamine  (cytosol)
   Genes: NC_010655_1_1036 or NC_010655_1_1674 or NC_010655_1_2025 or NC_010655_1_2026 or NC_010655_1_2146 or NC_010655_1_2158 or NC_010655_1_372 or NC_010655_1_871
   KEGG R03492, R06001; MetaNetX MNXR108207

27. beta-D-Galactosyl-1,4-beta-D-glucosylceramide N-acetylhexosaminohydrolase, EC 3.2.1.52
   H2O + GA2 -> LacCer + N-Acetyl-beta-D-galactosamine  (cytosol)
   Genes: NC_010655_1_1036 or NC_010655_1_1674 or NC_010655_1_2025 or NC_010655_1_2026 or NC_010655_1_2146 or NC_010655_1_2158 or NC_010655_1_372 or NC_010655_1_871

28. N-Acetyl-D-galactosaminyl-(N-acetylneuraminyl)-D-galactosyl-D- glucosylceramide N-acetylhexosaminohydrolase, EC 3.2.1.52
   H2O + GM2 -> GM3 + N-Acetyl-beta-D-galactosamine  (cytosol)
   Genes: NC_010655_1_1036 or NC_010655_1_1674 or NC_010655_1_2025 or NC_010655_1_2026 or NC_010655_1_2146 or NC_010655_1_2158 or NC_010655_1_372 or NC_010655_1_871

29. R04634, EC 3.2.1.18
   H2O + GM2 -> GA2 + 5-acetamido-3,5-dideoxy-D-glycero-alpha-D-galacto-non-2-ulopyranosonate  (cytosol)
   Genes: NC_010655_1_1846

30. R04634, EC 3.2.1.18
   H2O + GM2 -> GA2 + 5-acetamido-3,5-dideoxy-D-glycero-beta-D-galacto-non-2-ulopyranosonate  (cytosol)
   Genes: NC_010655_1_1846

31. Trihexosylceramide N-acetylhexosaminohydrolase, EC 3.2.1.52
   H2O + Globoside -> N-Acetyl-D-chondrosamine + Trihexosylceramide  (cytosol)
   Genes: NC_010655_1_1036 or NC_010655_1_1674 or NC_010655_1_2025 or NC_010655_1_2026 or NC_010655_1_2146 or NC_010655_1_2158 or NC_010655_1_372 or NC_010655_1_871
   KEGG R04184, R05963; MetaNetX MNXR108717

32. 3-Ketolactose galactohydrolase, EC 3.2.1.23
   H2O + 3-Ketolactose -> beta-D-Glucose + 3-Keto-beta-D-galactose  (cytosol)
   Genes: NC_010655_1_1671 or NC_010655_1_1693 or NC_010655_1_292 or NC_010655_1_542 or NC_010655_1_775 or NC_010655_1_828
   KEGG R04783, R06144; MetaNetX MNXR109113

33. Gal-beta1->3GalNAc-beta1->4Gal-beta1->4Glc-beta1->1'Cer galactohydrolase, EC 3.2.1.23
   H2O + GA1 -> Galactose + GA2  (cytosol)
   Genes: NC_010655_1_1671 or NC_010655_1_1693 or NC_010655_1_292 or NC_010655_1_542 or NC_010655_1_775 or NC_010655_1_828
   KEGG R05112, R05994; MetaNetX MNXR109324

34. Acylneuraminyl hydrolase, EC 3.2.1.18
   H2O + GQ1 -> Neu5Ac + GT1b  (cytosol)
   Genes: NC_010655_1_1846
   KEGG R05115, R05996; MetaNetX MNXR109327

35. rxn03467, EC 3.2.1.18
   H2O + GT1b -> Neu5Ac + GD1b  (cytosol)
   Genes: NC_010655_1_1846
   KEGG R05117, R05998; MetaNetX MNXR109328

36. R05117, EC 3.2.1.18
   H2O + GT1b -> GD1b + 5-acetamido-3,5-dideoxy-D-glycero-alpha-D-galacto-non-2-ulopyranosonate  (cytosol)
   Genes: NC_010655_1_1846

37. R05117, EC 3.2.1.18
   H2O + GT1b -> GD1b + 5-acetamido-3,5-dideoxy-D-glycero-beta-D-galacto-non-2-ulopyranosonate  (cytosol)
   Genes: NC_010655_1_1846

38. rxn03838, EC 3.2.1.22
   H2O + Manninotriose -> Galactose + Melibiose  (cytosol)
   Genes: NC_010655_1_1465 or NC_010655_1_483 or NC_010655_1_858
   KEGG R05549, R06096; MetaNetX MNXR101747

39. melibiose galactohydrolase, EC 3.2.1.22
   H2O + Melibiose -> D-Glucose + Galactose  (cytosol)
   Genes: NC_010655_1_1465 or NC_010655_1_483 or NC_010655_1_858
   KEGG R01101, R06091; MetaNetX MNXR97317

40. alpha-D-galactosidase, EC 3.2.1.22
   H2O + Melibiose -> beta-D-Glucose + alpha-D-Galactose  (cytosol)
   Genes: NC_010655_1_1465 or NC_010655_1_483 or NC_010655_1_858

41. melibiose galactohydrolase, EC 3.2.1.22
   H2O + Melibiose -> ALPHA-D-GLUCOSE + alpha-D-Galactose  (cytosol)
   Genes: NC_010655_1_1465 or NC_010655_1_483 or NC_010655_1_858

42. rxn06760, EC 3.2.1.18
   H2O + GD1a -> Neu5Ac + GM1  (cytosol)
   Genes: NC_010655_1_1846
   KEGG R04650, R06253; MetaNetX MNXR109025

43. D-Galactosyl-N-acetyl-D-galactosaminyl-(N-acetylneuraminyl)-D- galactosyl-D-glucosylceramide galactohydrolase, EC 3.2.1.23
   H2O + GM1 -> Galactose + GM2  (cytosol)
   Genes: NC_010655_1_1671 or NC_010655_1_1693 or NC_010655_1_292 or NC_010655_1_542 or NC_010655_1_775 or NC_010655_1_828
   KEGG R04633, R06010; MetaNetX MNXR109012

44. D-Galactosyl-N-acetyl-D-galactosaminyl-(N-acetylneuraminyl)-D- galactosyl-D-glucosylceramide galactohydrolase, EC 3.2.1.23
   H2O + GM1 -> beta D-Galactose + GM2  (cytosol)
   Genes: NC_010655_1_1671 or NC_010655_1_1693 or NC_010655_1_292 or NC_010655_1_542 or NC_010655_1_775 or NC_010655_1_828

45. D-Galactosyl-N-acetyl-D-galactosaminyl-(N-acetylneuraminyl)-D- galactosyl-D-glucosylceramide galactohydrolase, EC 3.2.1.23
   H2O + GM1 -> GM2 + alpha-D-Galactose  (cytosol)
   Genes: NC_010655_1_1671 or NC_010655_1_1693 or NC_010655_1_292 or NC_010655_1_542 or NC_010655_1_775 or NC_010655_1_828

46. Digalactosylceramide galactohydrolase, EC 3.2.1.22
   H2O + Digalactosylceramide -> Galactose + Cerebroside  (cytosol)
   Genes: NC_010655_1_1465 or NC_010655_1_483 or NC_010655_1_858

47. Digalactosyl-diacylglycerol galactohydrolase, EC 3.2.1.22
   H2O + DGDG -> Galactose + MGDG  (cytosol)
   Genes: NC_010655_1_1465 or NC_010655_1_483 or NC_010655_1_858
   KEGG R04470; MetaNetX MNXR108908

48. chitobiose N-acetylglucosaminohydrolase, EC 3.2.1.52
   H2O + Chitobiose -> 2 N-Acetyl-beta-D-glucosamine  (cytosol)
   Genes: NC_010655_1_1036 or NC_010655_1_1674 or NC_010655_1_2025 or NC_010655_1_2026 or NC_010655_1_2146 or NC_010655_1_2158 or NC_010655_1_372 or NC_010655_1_871

49. Galactosylglycerol galactohydrolase, EC 3.2.1.22
   H2O + Galactosylglycerol -> Glycerol + beta D-Galactose  (cytosol)
   Genes: NC_010655_1_1465 or NC_010655_1_483 or NC_010655_1_858

50. Galactosylglycerol galactohydrolase, EC 3.2.1.22
   H2O + Galactosylglycerol -> Glycerol + alpha-D-Galactose  (cytosol)
   Genes: NC_010655_1_1465 or NC_010655_1_483 or NC_010655_1_858

51. 1-alpha-D-Galactosyl-myo-inositol galactohydrolase, EC 3.2.1.22
   H2O + Galactinol -> L-Inositol + beta D-Galactose  (cytosol)
   Genes: NC_010655_1_1465 or NC_010655_1_483 or NC_010655_1_858

52. 1-alpha-D-Galactosyl-myo-inositol galactohydrolase, EC 3.2.1.22
   H2O + Galactinol -> L-Inositol + alpha-D-Galactose  (cytosol)
   Genes: NC_010655_1_1465 or NC_010655_1_483 or NC_010655_1_858

53. Epimelibiose galactohydrolase, EC 3.2.1.22
   H2O + Epimelibiose -> alpha-D-Galactose + ALPHA-D-MANNOSE  (cytosol)
   Genes: NC_010655_1_1465 or NC_010655_1_483 or NC_010655_1_858

54. Melibiitol galactohydrolase, EC 3.2.1.22
   H2O + Melibiitol -> Sorbitol + beta D-Galactose  (cytosol)
   Genes: NC_010655_1_1465 or NC_010655_1_483 or NC_010655_1_858

55. Melibiitol galactohydrolase, EC 3.2.1.22
   H2O + Melibiitol -> Sorbitol + alpha-D-Galactose  (cytosol)
   Genes: NC_010655_1_1465 or NC_010655_1_483 or NC_010655_1_858

56. R03634, EC 3.2.1.22
   H2O + Stachyose -> Melitose + beta D-Galactose  (cytosol)
   Genes: NC_010655_1_1465 or NC_010655_1_483 or NC_010655_1_858

57. R03634, EC 3.2.1.22
   H2O + Stachyose -> Melitose + alpha-D-Galactose  (cytosol)
   Genes: NC_010655_1_1465 or NC_010655_1_483 or NC_010655_1_858

58. Acylneuraminyl hydrolase, EC 3.2.1.18
   H2O + GM4 -> Cerebroside + 5-acetamido-3,5-dideoxy-D-glycero-alpha-D-galacto-non-2-ulopyranosonate  (cytosol)
   Genes: NC_010655_1_1846

59. Acylneuraminyl hydrolase, EC 3.2.1.18
   H2O + GM4 -> Cerebroside + 5-acetamido-3,5-dideoxy-D-glycero-beta-D-galacto-non-2-ulopyranosonate  (cytosol)
   Genes: NC_010655_1_1846

60. Digalactosylceramide galactohydrolase, EC 3.2.1.22
   H2O + Digalactosylceramide -> beta D-Galactose + Cerebroside  (cytosol)
   Genes: NC_010655_1_1465 or NC_010655_1_483 or NC_010655_1_858

61. Digalactosylceramide galactohydrolase, EC 3.2.1.22
   H2O + Digalactosylceramide -> Cerebroside + alpha-D-Galactose  (cytosol)
   Genes: NC_010655_1_1465 or NC_010655_1_483 or NC_010655_1_858

62. Trihexosylceramide N-acetylhexosaminohydrolase, EC 3.2.1.52
   H2O + Globoside -> Trihexosylceramide + N-Acetyl-beta-D-galactosamine  (cytosol)
   Genes: NC_010655_1_1036 or NC_010655_1_1674 or NC_010655_1_2025 or NC_010655_1_2026 or NC_010655_1_2146 or NC_010655_1_2158 or NC_010655_1_372 or NC_010655_1_871

63. Digalactosyl-diacylglycerol galactohydrolase, EC 3.2.1.22
   H2O + 2,3-Di-O-acyl-1-O-(6-O-alpha-D-galactosyl-beta-D-galactosyl)-D- glycerol -> beta D-Galactose + MGDG  (cytosol)
   Genes: NC_010655_1_1465 or NC_010655_1_483 or NC_010655_1_858

64. Digalactosyl-diacylglycerol galactohydrolase, EC 3.2.1.22
   H2O + 2,3-Di-O-acyl-1-O-(6-O-alpha-D-galactosyl-beta-D-galactosyl)-D- glycerol -> MGDG + alpha-D-Galactose  (cytosol)
   Genes: NC_010655_1_1465 or NC_010655_1_483 or NC_010655_1_858

65. R04650, EC 3.2.1.18
   H2O + GD1a -> GM1 + 5-acetamido-3,5-dideoxy-D-glycero-alpha-D-galacto-non-2-ulopyranosonate  (cytosol)
   Genes: NC_010655_1_1846

66. R04650, EC 3.2.1.18
   H2O + GD1a -> GM1 + 5-acetamido-3,5-dideoxy-D-glycero-beta-D-galacto-non-2-ulopyranosonate  (cytosol)
   Genes: NC_010655_1_1846

67. Gal-beta1->3GalNAc-beta1->4Gal-beta1->4Glc-beta1->1'Cer galactohydrolase, EC 3.2.1.23
   H2O + GA1 -> beta D-Galactose + GA2  (cytosol)
   Genes: NC_010655_1_1671 or NC_010655_1_1693 or NC_010655_1_292 or NC_010655_1_542 or NC_010655_1_775 or NC_010655_1_828

68. Gal-beta1->3GalNAc-beta1->4Gal-beta1->4Glc-beta1->1'Cer galactohydrolase, EC 3.2.1.23
   H2O + GA1 -> GA2 + alpha-D-Galactose  (cytosol)
   Genes: NC_010655_1_1671 or NC_010655_1_1693 or NC_010655_1_292 or NC_010655_1_542 or NC_010655_1_775 or NC_010655_1_828

69. Acylneuraminyl hydrolase, EC 3.2.1.18
   H2O + GQ1 -> GT1b + 5-acetamido-3,5-dideoxy-D-glycero-alpha-D-galacto-non-2-ulopyranosonate  (cytosol)
   Genes: NC_010655_1_1846

70. Acylneuraminyl hydrolase, EC 3.2.1.18
   H2O + GQ1 -> GT1b + 5-acetamido-3,5-dideoxy-D-glycero-beta-D-galacto-non-2-ulopyranosonate  (cytosol)
   Genes: NC_010655_1_1846

71. R05549, EC 3.2.1.22
   H2O + Manninotriose -> Melibiose + alpha-D-Galactose  (cytosol)
   Genes: NC_010655_1_1465 or NC_010655_1_483 or NC_010655_1_858

72. N-acetylglucosaminidase, extracellular, EC 3.2.1.49
   H2O + N-Acetyl-beta-D-glucosaminyl-1,6-(N-acetyl-beta-D-glucosaminyl-1,3)- N-acetyl-D-galactosaminyl-R -> N-Acetyl-beta-D-glucosaminyl-1,3-N-acetyl-D-galactosaminyl-R + N-Acetyl-D-glucosamine  (extracellular space)
   Genes: NC_010655_1_17 or NC_010655_1_923

73. N-acetylglucosaminidase, extracellular, EC 3.2.1.49
   H2O + N-Acetyl-beta-D-glucosaminyl-1,3-N-acetyl-D-galactosaminyl-R -> N-Acetyl-D-glucosamine + -[GalNAc(alpha1->O)]Ser-  (extracellular space)
   Genes: NC_010655_1_17 or NC_010655_1_923

74. N-acetylglucosaminidase, extracellular, EC 3.2.1.49
   H2O + -[GalNAc(alpha1->O)]Ser- -> N-Acetyl-D-chondrosamine + Protein-Linked Serine Or Threonine Residue (O-Glycosylation Site)-e0  (extracellular space)
   Genes: NC_010655_1_17 or NC_010655_1_923

75. 3’-Sialyllactose hydrolase, EC 3.2.1.18
   H2O + 3'-sialyllactose-c0 -> LACT + Neu5Ac  (cytosol)
   Genes: NC_010655_1_1846

76. 6’-Sialyllactose hydrolase, EC 3.2.1.18
   H2O + 6'-sialyllactose-c0 -> LACT + Neu5Ac  (cytosol)
   Genes: NC_010655_1_1846